Phosphatidylcholine Biosynthesis PC(22:0/24:1(15Z)) (SMP0080828, PW081844)

Organism: Bos taurus
Category: Metabolite Pathway / Metabolic
Propagated by homology from SMP0014823

Description
Phosphatidylcholines (PC) are a class of phospholipids that incorporate a phosphocholine headgroup into a diacylglycerol backbone. They are the most abundant phospholipid in eukaryotic cell membranes and has both structural and signalling roles. In eukaryotes, there exist two phosphatidylcholine biosynthesis pathways: the Kennedy pathway and the methylation pathway. The Kennedy pathway begins with the direct phosphorylation of free choline into phosphocholine followed by conversion into CDP-choline and subsequently phosphatidylcholine. It is the major synthesis route in animals. The methylation pathway involves the 3 successive methylations of phosphatidylethanolamine to form phosphatidylcholine. The first reaction of the Kennedy pathway involves the cytosol-localized enzyme choline/ethanolamine kinase catalyzing the conversion of choline into phosphocholine. Second, choline-phosphate cytidylyltransferase, localized to the endoplasmic reticulum membrane, catalyzes the conversion of phosphocholine to CDP-choline. Last, choline/ethanolaminephosphotransferase catalyzes phosphatidylcholine biosynthesis from CDP-choline. It requires either magnesium or manganese ions as cofactors. A parallel Kennedy pathway forms phosphatidylethanolamine from ethanolamine - the only difference being a different enzyme, ethanolamine-phosphate cytidylyltransferase, catalyzing the second step. Phosphatidylethanolamine is also synthesized from phosphatidylserine in the mitochondrial membrane by phosphatidylserine decarboxylase. Phosphatidylethanolamine funnels into the methylation pathway in which phosphatidylethanolamine N-methyltransferase (PEMT) then catalyzes three sequential N-methylation steps to convert phosphatidylethanolamine to phosphatidylcholine. PEMT uses S-adenosyl-L-methionine as a methyl donor.

Proteins
Phosphatidylethanolamine N-methyltransferase (PEMT, Q7YRH6); Phosphatidylserine decarboxylase proenzyme, mitochondrial (PISD, Q58DH2); Ethanolamine-phosphate cytidylyltransferase (PCYT2, Q5EA75); Choline kinase alpha (CHKA, F1MI39); Ethanolaminephosphotransferase 1 (SELENOI, Q17QM4)

Metabolites
Adenosine diphosphate; Adenosine triphosphate; CDP-Choline; CDP-Ethanolamine; Carbon dioxide; Choline; Cytidine monophosphate; Cytidine triphosphate; DG(22:0/24:1(15Z)/0:0); Ethanolamine; Hydrogen Ion; O-Phosphoethanolamine; PC(22:0/24:1(15Z)); PE(22:0/24:1(15Z)); PE-NMe(22:0/24:1(15Z)); PE-NMe2(22:0/24:1(15Z)); PS(22:0/24:1(15Z)); Phosphorylcholine; Pyrophosphate; S-Adenosylhomocysteine; S-Adenosylmethionine

Reactions and transport
1. PS(22:0/24:1(15Z)) => PE(22:0/24:1(15Z)) + Carbon dioxide; catalyst: Phosphatidylserine decarboxylase proenzyme, mitochondrial (PISD)
2. Transport: PE(22:0/24:1(15Z)) [Mitochondrial Inner Membrane] => PE(22:0/24:1(15Z)) [Mitochondrial membrane]
3. Transport: PE(22:0/24:1(15Z)) [Endoplasmic Reticulum Membrane] => PE(22:0/24:1(15Z)) [Mitochondrial membrane]
4. PE(22:0/24:1(15Z)) + S-Adenosylmethionine => S-Adenosylhomocysteine + PE-NMe(22:0/24:1(15Z)); catalyst: Phosphatidylethanolamine N-methyltransferase (PEMT)
5. PE-NMe(22:0/24:1(15Z)) + S-Adenosylmethionine => S-Adenosylhomocysteine + PE-NMe2(22:0/24:1(15Z)); catalyst: Phosphatidylethanolamine N-methyltransferase (PEMT); EC 2.1.1.71
6. PE-NMe2(22:0/24:1(15Z)) + S-Adenosylmethionine => S-Adenosylhomocysteine + PC(22:0/24:1(15Z)); catalyst: Phosphatidylethanolamine N-methyltransferase (PEMT); EC 2.1.1.71
7. Transport: PC(22:0/24:1(15Z)) [Endoplasmic Reticulum Membrane] => PC(22:0/24:1(15Z)) [Mitochondrial membrane]
8. Ethanolamine + Adenosine triphosphate => Adenosine diphosphate + Hydrogen Ion + O-Phosphoethanolamine; catalyst: Choline kinase alpha (CHKA); EC 2.7.1.82
9. Cytidine triphosphate + O-Phosphoethanolamine => CDP-Ethanolamine + Pyrophosphate; catalyst: Ethanolamine-phosphate cytidylyltransferase (PCYT2); EC 2.7.7.14
10. CDP-Ethanolamine + DG(22:0/24:1(15Z)/0:0) => Cytidine monophosphate + PE(22:0/24:1(15Z)); catalyst: Ethanolaminephosphotransferase 1 (SELENOI)
11. Choline + Adenosine triphosphate => Adenosine diphosphate + Phosphorylcholine; catalyst: Choline kinase alpha (CHKA)
12. Cytidine triphosphate + Phosphorylcholine => CDP-Choline + Pyrophosphate; catalyst: Ethanolamine-phosphate cytidylyltransferase (PCYT2); EC 2.7.7.15
13. CDP-Choline + DG(22:0/24:1(15Z)/0:0) => Cytidine monophosphate + Hydrogen Ion + PC(22:0/24:1(15Z)); catalyst: Ethanolaminephosphotransferase 1 (SELENOI)

References
PMID 16305752, PMID 19393038, PMID 6859873